One carbon pool by folate in Rhodospirillum rubrum F11
Subsystem of Path2Models BMID000000142546, a genome-scale metabolic model of Rhodospirillum rubrum F11. It holds 19 reactions and 13 genes.
The model assigns no subsystems; reactions are grouped by the KEGG pathway of their KEGG reaction, so a group may be only a fragment of its pathway. Arrows are two-way because the pipeline did not curate directions.

1. 5,10-methylenetetrahydrofolate,NADPH:dUMP C-methyltransferase (MNXR16754_i), EC 2.1.1.148
   H(+) + (6R)-5,10-methylenetetrahydrofolate + dUMP + NADPH <-> dTMP + NADP(+) + (6S)-5,6,7,8-tetrahydrofolate  (intracellular)
   Genes: F11_14325

2. 5-methyltetrahydrofolate:NADP+ oxidoreductase (MNXR3645_i), EC 1.5.1.20, 1.7.99.5
   H(+) + (6R)-5,10-methylenetetrahydrofolate + NADPH <-> 5-methyltetrahydrofolate(2-) + NADP(+)  (intracellular)
   Genes: F11_07895

3. 5-Methyltetrahydrofolate:L-homocysteine S-methyltransferase (MNXR3495_i), EC 2.1.1.13, 2.1.1.14
   L-methionine zwitterion + (6S)-5,6,7,8-tetrahydrofolate <-> homocysteine zwitterion + 5-methyltetrahydrofolate(2-)  (intracellular)
   Genes: F11_07900 or F11_08845

4. 5-methyltetrahydrofolate:NAD+ oxidoreductase (MNXR3644_i), EC 1.5.1.20
   H(+) + NADH(2-) + (6R)-5,10-methylenetetrahydrofolate <-> 5-methyltetrahydrofolate(2-) + NAD(+)  (intracellular)
   Genes: F11_07895

5. 5-methyltetrahydrofolate:ferredoxin oxidoreductase (MNXR8683_i), EC 1.5.7.1
   2 H(+) + 2 reduced ferredoxin + (6R)-5,10-methylenetetrahydrofolate <-> 2 oxidized ferredoxin + 5-methyltetrahydrofolate(2-)  (intracellular)
   Genes: F11_07895

6. 5,10-methylenetetrahydrofolate:NAD+ oxidoreductase (MNXR3643_i), EC 1.5.1.15, 1.5.1.5
   (6R)-5,10-methylenetetrahydrofolate + NAD(+) <-> NADH(2-) + (6R)-5,10-methenyltetrahydrofolate  (intracellular)
   Genes: F11_02855

7. R04326 (MNXR15637_i), EC 2.1.2.2
   H2O + N(1)-(5-phospho-D-ribosyl)glycinamide(1-) + (6R)-5,10-methenyltetrahydrofolate <-> 2 H(+) + N(2)-formyl-N(1)-(5-phospho-D-ribosyl)glycinamide(2-) + (6S)-5,6,7,8-tetrahydrofolate  (intracellular)
   Genes: F11_11170

8. 10-Formyltetrahydrofolate:5'-phosphoribosylglycinamide formyltransferase (MNXR2551_i), EC 2.1.2.2
   H(+) + N(2)-formyl-N(1)-(5-phospho-D-ribosyl)glycinamide(2-) + (6S)-5,6,7,8-tetrahydrofolate <-> 10-formyltetrahydrofolate(2-) + N(1)-(5-phospho-D-ribosyl)glycinamide(1-)  (intracellular)
   Genes: F11_11170 or F11_18700

9. 10-Formyltetrahydrofolate:5'-phosphoribosyl-5-amino-4-imidazolecarboxamide formyltransferase (MNXR588_i), EC 2.1.2.3
   10-formyltetrahydrofolate(2-) + 5-amino-1-(5-phospho-D-ribosyl)imidazole-4-carboxamide(2-) <-> 5-formamido-1-(5-phospho-D-ribosyl)imidazole-4-carboxamide(2-) + (6S)-5,6,7,8-tetrahydrofolate  (intracellular)
   Genes: F11_18700 or F11_11170

10. 5,10-Methylenetetrahydrofolate:glycine hydroxymethyltransferase (MNXR2619_i), EC 2.1.2.1
   (6R)-5,10-methylenetetrahydrofolate + H2O + glycine <-> L-serine + (6S)-5,6,7,8-tetrahydrofolate  (intracellular)
   Genes: F11_05890 or F11_09395 or F11_15630

11. S-aminomethyldihydrolipoylprotein:(6S)-tetrahydrofolate aminomethyltransferase (ammonia-forming) (MNXR55550_i), EC 2.1.2.10
   NH4(+) + dihydrolipoylprotein + (6R)-5,10-methylenetetrahydrofolate <-> (6S)-5,6,7,8-tetrahydrofolate + S(8)-aminomethyldihydrolipoylprotein  (intracellular)
   Genes: F11_15630 or F11_05890 or F11_09395

12. 10-Formyltetrahydrofolate amidohydrolase (MNXR2317_i), EC 3.5.1.10
   H2O + 10-formyltetrahydrofolate(2-) <-> H(+) + formate + (6S)-5,6,7,8-tetrahydrofolate  (intracellular)
   Genes: F11_02850

13. Formate:tetrahydrofolate ligase (ADP-forming) (MNXR2319_i), EC 3.5.4.9, 6.3.4.3
   ATP + formate + (6S)-5,6,7,8-tetrahydrofolate <-> 10-formyltetrahydrofolate(2-) + ADP + phosphate  (intracellular)
   Genes: F11_11170 or F11_18700

14. 5,10-Methenyltetrahydrofolate 5-hydrolase (decyclizing) (MNXR3641_i), EC 3.5.4.9, 6.3.4.3
   H2O + (6R)-5,10-methenyltetrahydrofolate <-> H(+) + 10-formyltetrahydrofolate(2-)  (intracellular)
   Genes: F11_02855

15. 10-Formyltetrahydrofolate:L-methionyl-tRNA N-formyltransferase (MNXR55425_i), EC 2.1.2.9
   (6S)-5,6,7,8-tetrahydrofolate + N-formylmethionyl-tRNA(fMet) <-> 10-formyltetrahydrofolate(2-) + Met-tRNA(Met)  (intracellular)
   Genes: F11_17180

16. 5,10-Methylenetetrahydrofolate:D-alanine 2-hydroxymethyltransferase (MNXR14750_i), EC 2.1.2.7
   D-alanine zwitterion + (6R)-5,10-methylenetetrahydrofolate + H2O <-> 2-methylserine zwitterion + (6S)-5,6,7,8-tetrahydrofolate  (intracellular)
   Genes: F11_05890 or F11_09395 or F11_15630

17. 5,10-methylenetetrahydrofolate:NADP+ oxidoreductase (MNXR3642_i), EC 1.5.1.5
   (6R)-5,10-methylenetetrahydrofolate + NADP(+) <-> (6R)-5,10-methenyltetrahydrofolate + NADPH  (intracellular)
   Genes: F11_02855

18. 5-Formyltetrahydrofolate cyclo-ligase (ADP-forming) (MNXR55443_i), EC 6.3.3.2
   H(+) + ATP + 5-Formyltetrahydrofolate <-> H(+) + (6R)-5,10-methenyltetrahydrofolate + ADP + phosphate  (intracellular)
   Genes: F11_05585

19. S-Aminomethyldihydrolipoylprotein:(6S)-tetrahydrofolate aminomethyltransferase (ammonia-forming) (MNXR55428_i), EC 2.1.2.10
   H2O + (6R)-5,10-methenyltetrahydrofolate <-> H(+) + 5-Formyltetrahydrofolate  (intracellular)
   Genes: F11_15630